One subsystem of ecModel_batch (SysBioChalmers/EnzymeConstrained_humanModels), a genome-scale metabolic model of Homo sapiens: 3275 reactions and 360 genes (part 6 of 14).

reaction | equation | compartment | EC | gene rule | PMID
HMR_6029 | (R)-3-hydroxybutanoate [cytosol] + AKG [extracellular] => (R)-3-hydroxybutanoate [extracellular] + AKG [cytosol] | several | - | SLC16A3 or SLC16A1 or SLC16A4 or SLC16A5 | -
(reversible) | (R)-3-hydroxybutanoate [extracellular] + AKG [cytosol] => (R)-3-hydroxybutanoate [cytosol] + AKG [extracellular] | several | - | SLC16A3 or SLC16A1 or SLC16A4 or SLC16A5 | -
HMR_6036 | (R)-3-hydroxybutanoate [cytosol] + acetate [extracellular] => (R)-3-hydroxybutanoate [extracellular] + acetate [cytosol] | several | - | SLC16A3 or SLC16A1 or SLC16A4 or SLC16A5 | -
(reversible) | (R)-3-hydroxybutanoate [extracellular] + acetate [cytosol] => (R)-3-hydroxybutanoate [cytosol] + acetate [extracellular] | several | - | SLC16A3 or SLC16A1 or SLC16A4 or SLC16A5 | -
HMR_6041 | (R)-3-hydroxybutanoate [cytosol] + formate [extracellular] => (R)-3-hydroxybutanoate [extracellular] + formate [cytosol] | several | - | SLC16A3 or SLC16A1 or SLC16A4 or SLC16A5 | -
(reversible) | (R)-3-hydroxybutanoate [extracellular] + formate [cytosol] => (R)-3-hydroxybutanoate [cytosol] + formate [extracellular] | several | - | SLC16A3 or SLC16A1 or SLC16A4 or SLC16A5 | -
HMR_6045 | (R)-3-hydroxybutanoate [cytosol] + propanoate [extracellular] => (R)-3-hydroxybutanoate [extracellular] + propanoate [cytosol] | several | - | SLC16A3 or SLC16A1 or SLC16A4 or SLC16A5 | -
(reversible) | (R)-3-hydroxybutanoate [extracellular] + propanoate [cytosol] => (R)-3-hydroxybutanoate [cytosol] + propanoate [extracellular] | several | - | SLC16A3 or SLC16A1 or SLC16A4 or SLC16A5 | -
HMR_6047 | (R)-3-hydroxybutanoate [cytosol] + acetoacetate [extracellular] => (R)-3-hydroxybutanoate [extracellular] + acetoacetate [cytosol] | several | - | SLC16A3 or SLC16A1 or SLC16A4 or SLC16A5 | -
(reversible) | (R)-3-hydroxybutanoate [extracellular] + acetoacetate [cytosol] => (R)-3-hydroxybutanoate [cytosol] + acetoacetate [extracellular] | several | - | SLC16A3 or SLC16A1 or SLC16A4 or SLC16A5 | -
HMR_6050 | (R)-3-hydroxybutanoate [cytosol] + L-lactate [extracellular] => (R)-3-hydroxybutanoate [extracellular] + L-lactate [cytosol] | several | - | SLC16A3 or SLC16A1 or SLC16A4 or SLC16A5 | -
(reversible) | (R)-3-hydroxybutanoate [extracellular] + L-lactate [cytosol] => (R)-3-hydroxybutanoate [cytosol] + L-lactate [extracellular] | several | - | SLC16A3 or SLC16A1 or SLC16A4 or SLC16A5 | -
HMR_6052 | (R)-3-hydroxybutanoate [cytosol] + butyrate [extracellular] => (R)-3-hydroxybutanoate [extracellular] + butyrate [cytosol] | several | - | SLC16A3 or SLC16A1 or SLC16A4 or SLC16A5 | -
(reversible) | (R)-3-hydroxybutanoate [extracellular] + butyrate [cytosol] => (R)-3-hydroxybutanoate [cytosol] + butyrate [extracellular] | several | - | SLC16A3 or SLC16A1 or SLC16A4 or SLC16A5 | -
HMR_6053 | (R)-3-hydroxybutanoate [cytosol] + retinoate [extracellular] => (R)-3-hydroxybutanoate [extracellular] + retinoate [cytosol] | several | - | SLC16A3 or SLC16A1 or SLC16A4 or SLC16A5 | -
(reversible) | (R)-3-hydroxybutanoate [extracellular] + retinoate [cytosol] => (R)-3-hydroxybutanoate [cytosol] + retinoate [extracellular] | several | - | SLC16A3 or SLC16A1 or SLC16A4 or SLC16A5 | -
HMR_5016 | (R)-3-hydroxybutanoate [cytosol] + H+ [cytosol] => (R)-3-hydroxybutanoate [mitochondria] + H+ [mitochondria] | several | - | SLC16A1 | -
HMR_6005 | acetoacetate [cytosol] + retinoate [extracellular] => acetoacetate [extracellular] + retinoate [cytosol] | several | - | SLC16A3 or SLC16A1 or SLC16A4 or SLC16A5 | -
HMR_4976 | acetoacetate [extracellular] + H+ [extracellular] => acetoacetate [cytosol] + H+ [cytosol] | several | - | SLC16A3 or SLC16A1 or SLC16A4 or SLC16A5 | -
HMR_6000 | acetoacetate [cytosol] + pyruvate [extracellular] => acetoacetate [extracellular] + pyruvate [cytosol] | several | - | SLC16A3 or SLC16A1 or SLC16A4 or SLC16A5 | -
HMR_6004 | acetoacetate [extracellular] + L-lactate [cytosol] => acetoacetate [cytosol] + L-lactate [extracellular] | several | - | SLC16A3 or SLC16A1 or SLC16A4 or SLC16A5 | -
HMR_6002 | acetoacetate [cytosol] + formate [extracellular] => acetoacetate [extracellular] + formate [cytosol] | several | - | SLC16A3 or SLC16A1 or SLC16A4 or SLC16A5 | -
HMR_6006 | 2-hydroxybutyrate [cytosol] + acetoacetate [extracellular] => 2-hydroxybutyrate [extracellular] + acetoacetate [cytosol] | several | - | SLC16A3 or SLC16A1 or SLC16A4 or SLC16A5 | -
HMR_8075 | 2-hydroxybutyrate [extracellular] + H+ [extracellular] => 2-hydroxybutyrate [cytosol] + H+ [cytosol] | several | - | SLC16A3 or SLC16A1 | -
HMR_6007 | 2-hydroxybutyrate [cytosol] + pyruvate [extracellular] => 2-hydroxybutyrate [extracellular] + pyruvate [cytosol] | several | - | SLC16A3 or SLC16A1 or SLC16A4 or SLC16A5 | -
(reversible) | 2-hydroxybutyrate [extracellular] + acetoacetate [cytosol] => 2-hydroxybutyrate [cytosol] + acetoacetate [extracellular] | several | - | SLC16A3 or SLC16A1 or SLC16A4 or SLC16A5 | -
HMR_6009 | 2-hydroxybutyrate [cytosol] + formate [extracellular] => 2-hydroxybutyrate [extracellular] + formate [cytosol] | several | - | SLC16A3 or SLC16A1 or SLC16A4 or SLC16A5 | -
(reversible) | 2-hydroxybutyrate [extracellular] + pyruvate [cytosol] => 2-hydroxybutyrate [cytosol] + pyruvate [extracellular] | several | - | SLC16A3 or SLC16A1 or SLC16A4 or SLC16A5 | -
HMR_6010 | 2-hydroxybutyrate [cytosol] + propanoate [extracellular] => 2-hydroxybutyrate [extracellular] + propanoate [cytosol] | several | - | SLC16A3 or SLC16A1 or SLC16A4 or SLC16A5 | -
(reversible) | 2-hydroxybutyrate [extracellular] + acetate [cytosol] => 2-hydroxybutyrate [cytosol] + acetate [extracellular] | several | - | SLC16A3 or SLC16A1 or SLC16A4 or SLC16A5 | -
HMR_6011 | 2-hydroxybutyrate [cytosol] + L-lactate [extracellular] => 2-hydroxybutyrate [extracellular] + L-lactate [cytosol] | several | - | SLC16A3 or SLC16A1 or SLC16A4 or SLC16A5 | -
(reversible) | 2-hydroxybutyrate [extracellular] + formate [cytosol] => 2-hydroxybutyrate [cytosol] + formate [extracellular] | several | - | SLC16A3 or SLC16A1 or SLC16A4 or SLC16A5 | -
HMR_6012 | 2-hydroxybutyrate [cytosol] + butyrate [extracellular] => 2-hydroxybutyrate [extracellular] + butyrate [cytosol] | several | - | SLC16A3 or SLC16A1 or SLC16A4 or SLC16A5 | -
(reversible) | 2-hydroxybutyrate [extracellular] + propanoate [cytosol] => 2-hydroxybutyrate [cytosol] + propanoate [extracellular] | several | - | SLC16A3 or SLC16A1 or SLC16A4 or SLC16A5 | -
HMR_6013 | 2-hydroxybutyrate [cytosol] + retinoate [extracellular] => 2-hydroxybutyrate [extracellular] + retinoate [cytosol] | several | - | SLC16A3 or SLC16A1 or SLC16A4 or SLC16A5 | -
(reversible) | 2-hydroxybutyrate [extracellular] + L-lactate [cytosol] => 2-hydroxybutyrate [cytosol] + L-lactate [extracellular] | several | - | SLC16A3 or SLC16A1 or SLC16A4 or SLC16A5 | -
HMR_6030 | 2-hydroxybutyrate [cytosol] + AKG [extracellular] => 2-hydroxybutyrate [extracellular] + AKG [cytosol] | several | - | SLC16A3 or SLC16A1 or SLC16A4 or SLC16A5 | -
(reversible) | 2-hydroxybutyrate [extracellular] + butyrate [cytosol] => 2-hydroxybutyrate [cytosol] + butyrate [extracellular] | several | - | SLC16A3 or SLC16A1 or SLC16A4 or SLC16A5 | -
(reversible) | (R)-3-hydroxybutanoate [extracellular] + 2-hydroxybutyrate [cytosol] => (R)-3-hydroxybutanoate [cytosol] + 2-hydroxybutyrate [extracellular] | several | - | SLC16A3 or SLC16A1 or SLC16A4 or SLC16A5 | -
(reversible) | 2-hydroxybutyrate [extracellular] + retinoate [cytosol] => 2-hydroxybutyrate [cytosol] + retinoate [extracellular] | several | - | SLC16A3 or SLC16A1 or SLC16A4 or SLC16A5 | -
HMR_6020 | pyruvate [cytosol] + retinoate [extracellular] => pyruvate [extracellular] + retinoate [cytosol] | several | - | SLC16A3 or SLC16A1 or SLC16A4 or SLC16A5 | -
HMR_4928 | H+ [extracellular] + pyruvate [extracellular] => H+ [cytosol] + pyruvate [cytosol] | several | - | SLC16A3 or SLC16A1 or SLC16A4 or SLC16A5 | -
HMR_4926 | H+ [cytosol] + pyruvate [cytosol] => H+ [mitochondria] + pyruvate [mitochondria] | several | - | MPC1 or MPC2 | -
HMR_4930 | H+ [cytosol] + pyruvate [cytosol] => H+ [peroxisome] + pyruvate [peroxisome] | several | - | SLC16A3 or SLC16A1 or SLC16A4 or SLC16A5 | -
(reversible) | H+ [peroxisome] + pyruvate [peroxisome] => H+ [cytosol] + pyruvate [cytosol] | several | - | SLC16A3 or SLC16A1 or SLC16A4 or SLC16A5 | -
(reversible) | acetoacetate [extracellular] + pyruvate [cytosol] => acetoacetate [cytosol] + pyruvate [extracellular] | several | - | SLC16A3 or SLC16A1 or SLC16A4 or SLC16A5 | -
HMR_6003 | acetoacetate [cytosol] + propanoate [extracellular] => acetoacetate [extracellular] + propanoate [cytosol] | several | - | SLC16A3 or SLC16A1 or SLC16A4 or SLC16A5 | -
HMR_6025 | acetoacetate [extracellular] + AKG [cytosol] => acetoacetate [cytosol] + AKG [extracellular] | several | - | SLC16A3 or SLC16A1 or SLC16A4 or SLC16A5 | -
HMR_6046 | acetoacetate [cytosol] + butyrate [extracellular] => acetoacetate [extracellular] + butyrate [cytosol] | several | - | SLC16A3 or SLC16A1 or SLC16A4 or SLC16A5 | -
(reversible) | acetoacetate [extracellular] + formate [cytosol] => acetoacetate [cytosol] + formate [extracellular] | several | - | SLC16A3 or SLC16A1 or SLC16A4 or SLC16A5 | -
HMR_4977 | acetoacetate [cytosol] + H+ [cytosol] => acetoacetate [mitochondria] + H+ [mitochondria] | several | - | SLC16A1 | -
(reversible) | acetate [extracellular] + acetoacetate [cytosol] => acetate [cytosol] + acetoacetate [extracellular] | several | - | SLC16A3 or SLC16A1 or SLC16A4 or SLC16A5 | -
HMR_6031 | acetate [cytosol] + formate [extracellular] => acetate [extracellular] + formate [cytosol] | several | - | SLC16A3 or SLC16A1 or SLC16A4 or SLC16A5 | -
HMR_6033 | acetate [extracellular] + L-lactate [cytosol] => acetate [cytosol] + L-lactate [extracellular] | several | - | SLC16A3 or SLC16A1 or SLC16A4 or SLC16A5 | -
HMR_6032 | acetate [cytosol] + propanoate [extracellular] => acetate [extracellular] + propanoate [cytosol] | several | - | SLC16A3 or SLC16A1 or SLC16A4 or SLC16A5 | -
(reversible) | acetate [extracellular] + pyruvate [cytosol] => acetate [cytosol] + pyruvate [extracellular] | several | - | SLC16A3 or SLC16A1 or SLC16A4 or SLC16A5 | -
HMR_6034 | acetate [cytosol] + butyrate [extracellular] => acetate [extracellular] + butyrate [cytosol] | several | - | SLC16A3 or SLC16A1 or SLC16A4 or SLC16A5 | -
(reversible) | acetate [extracellular] + formate [cytosol] => acetate [cytosol] + formate [extracellular] | several | - | SLC16A3 or SLC16A1 or SLC16A4 or SLC16A5 | -
HMR_6035 | acetate [cytosol] + retinoate [extracellular] => acetate [extracellular] + retinoate [cytosol] | several | - | SLC16A3 or SLC16A1 or SLC16A4 or SLC16A5 | -
(reversible) | acetate [extracellular] + propanoate [cytosol] => acetate [cytosol] + propanoate [extracellular] | several | - | SLC16A3 or SLC16A1 or SLC16A4 or SLC16A5 | -
HMR_5292 | acetate [cytosol] => acetate [mitochondria] | several | - | SLC16A13 | -
(reversible) | acetate [mitochondria] => acetate [cytosol] | several | - | SLC16A13 | -
HMR_8496 | acetate [cytosol] => acetate [Golgi apparatus] | several | - | SLC16A13 | -
(reversible) | acetate [Golgi apparatus] => acetate [cytosol] | several | - | SLC16A13 | -
(reversible) | acetate [cytosol] + AKG [extracellular] => acetate [extracellular] + AKG [cytosol] | several | - | SLC16A3 or SLC16A1 or SLC16A4 or SLC16A5 | -
(reversible) | acetate [extracellular] + butyrate [cytosol] => acetate [cytosol] + butyrate [extracellular] | several | - | SLC16A3 or SLC16A1 or SLC16A4 or SLC16A5 | -
(reversible) | acetate [cytosol] + L-lactate [extracellular] => acetate [extracellular] + L-lactate [cytosol] | several | - | SLC16A3 or SLC16A1 or SLC16A4 or SLC16A5 | -
(reversible) | acetate [extracellular] + retinoate [cytosol] => acetate [cytosol] + retinoate [extracellular] | several | - | SLC16A3 or SLC16A1 or SLC16A4 or SLC16A5 | -
HMR_6028 | AKG [cytosol] + retinoate [extracellular] => AKG [extracellular] + retinoate [cytosol] | several | - | SLC16A3 or SLC16A1 or SLC16A4 or SLC16A5 | -
(reversible) | AKG [extracellular] + pyruvate [cytosol] => AKG [cytosol] + pyruvate [extracellular] | several | - | SLC16A3 or SLC16A1 or SLC16A4 or SLC16A5 | -
HMR_6023 | AKG [cytosol] + formate [extracellular] => AKG [extracellular] + formate [cytosol] | several | - | SLC16A3 or SLC16A1 or SLC16A4 or SLC16A5 | -
(reversible) | AKG [extracellular] + formate [cytosol] => AKG [cytosol] + formate [extracellular] | several | - | SLC16A3 or SLC16A1 or SLC16A4 or SLC16A5 | -
HMR_6024 | AKG [cytosol] + propanoate [extracellular] => AKG [extracellular] + propanoate [cytosol] | several | - | SLC16A3 or SLC16A1 or SLC16A4 or SLC16A5 | -
(reversible) | AKG [extracellular] + propanoate [cytosol] => AKG [cytosol] + propanoate [extracellular] | several | - | SLC16A3 or SLC16A1 or SLC16A4 or SLC16A5 | -
HMR_6026 | AKG [cytosol] + L-lactate [extracellular] => AKG [extracellular] + L-lactate [cytosol] | several | - | SLC16A3 or SLC16A1 or SLC16A4 or SLC16A5 | -
(reversible) | acetoacetate [cytosol] + AKG [extracellular] => acetoacetate [extracellular] + AKG [cytosol] | several | - | SLC16A3 or SLC16A1 or SLC16A4 or SLC16A5 | -
(reversible) | acetoacetate [extracellular] + propanoate [cytosol] => acetoacetate [cytosol] + propanoate [extracellular] | several | - | SLC16A3 or SLC16A1 or SLC16A4 or SLC16A5 | -
(reversible) | acetoacetate [cytosol] + L-lactate [extracellular] => acetoacetate [extracellular] + L-lactate [cytosol] | several | - | SLC16A3 or SLC16A1 or SLC16A4 or SLC16A5 | -
(reversible) | acetoacetate [extracellular] + retinoate [cytosol] => acetoacetate [cytosol] + retinoate [extracellular] | several | - | SLC16A3 or SLC16A1 or SLC16A4 or SLC16A5 | -
HMR_6040 | formate [cytosol] + retinoate [extracellular] => formate [extracellular] + retinoate [cytosol] | several | - | SLC16A3 or SLC16A1 or SLC16A4 or SLC16A5 | -
HMR_6038 | formate [extracellular] + L-lactate [cytosol] => formate [cytosol] + L-lactate [extracellular] | several | - | SLC16A3 or SLC16A1 or SLC16A4 or SLC16A5 | -
HMR_6016 | formate [cytosol] + pyruvate [extracellular] => formate [extracellular] + pyruvate [cytosol] | several | - | SLC16A3 or SLC16A1 or SLC16A4 or SLC16A5 | -
HMR_6039 | butyrate [cytosol] + formate [extracellular] => butyrate [extracellular] + formate [cytosol] | several | - | SLC16A3 or SLC16A1 or SLC16A4 or SLC16A5 | -
HMR_6027 | AKG [cytosol] + butyrate [extracellular] => AKG [extracellular] + butyrate [cytosol] | several | - | SLC16A3 or SLC16A1 or SLC16A4 or SLC16A5 | -
(reversible) | AKG [extracellular] + L-lactate [cytosol] => AKG [cytosol] + L-lactate [extracellular] | several | - | SLC16A3 or SLC16A1 or SLC16A4 or SLC16A5 | -
HMR_4852 | AKG [cytosol] + malate [mitochondria] => AKG [mitochondria] + malate [cytosol] | several | - | SLC25A11 | -
HMR_6289 | AKG [mitochondria] + H+ [cytosol] + isocitrate [cytosol] => AKG [cytosol] + H+ [mitochondria] + isocitrate [mitochondria] | several | - | SLC25A1 | -
HMR_6330 | AKG [cytosol] + Pi [mitochondria] => AKG [mitochondria] + Pi [cytosol] | several | - | SLC25A10 | -
HMR_6293 | AKG [mitochondria] + cis-aconitate [cytosol] + H+ [cytosol] => AKG [cytosol] + cis-aconitate [mitochondria] + H+ [mitochondria] | several | - | SLC25A1 | -
HMR_6391 | AKG [cytosol] + GSH [mitochondria] => AKG [mitochondria] + GSH [cytosol] | several | - | SLC25A11 | -
(reversible) | AKG [mitochondria] + succinate [cytosol] => AKG [cytosol] + succinate [mitochondria] | several | - | SLC25A10 | -
HMR_0713 | AKG [cytosol] + isocitrate [peroxisome] => AKG [peroxisome] + isocitrate [cytosol] | several | - | HIF1A | -
HMR_6290 | H+ [cytosol] + isocitrate [cytosol] + succinate [mitochondria] => H+ [mitochondria] + isocitrate [mitochondria] + succinate [cytosol] | several | - | SLC25A1 | -
HMR_4972 | citrate [cytosol] + isocitrate [mitochondria] => citrate [mitochondria] + isocitrate [cytosol] | several | - | SLC25A1 | -
HMR 4964 | citrate [mitochondria] + H+ [mitochondria] + malate [cytosol] => citrate [cytosol] + H+ [cytosol] + malate [mitochondria] | several | - | SLC25A1 | -
HMR_6287 | citrate [cytosol] + H+ [cytosol] + succinate [mitochondria] => citrate [mitochondria] + H+ [mitochondria] + succinate [cytosol] | several | - | SLC25A1 | -
HMR_4971 | citrate [mitochondria] + PEP [cytosol] => citrate [cytosol] + PEP [mitochondria] | several | - | SLC25A1 | -
HMR_6288 | citrate [cytosol] + H+ [cytosol] + oxalate [mitochondria] => citrate [mitochondria] + H+ [mitochondria] + oxalate [cytosol] | several | - | SLC25A1 | -
HMR_6276 | cis-aconitate [cytosol] + citrate [mitochondria] => cis-aconitate [mitochondria] + citrate [cytosol] | several | - | SLC25A1 | -
HMR_6298 | cis-aconitate [mitochondria] + PEP [cytosol] => cis-aconitate [cytosol] + PEP [mitochondria] | several | - | SLC25A1 | -
HMR_6277 | cis-aconitate [cytosol] + isocitrate [mitochondria] => cis-aconitate [mitochondria] + isocitrate [cytosol] | several | - | SLC25A1 | -
Mitochondrial Carrier (Mc) Tcdb:2.A.29.7.2 | AKG [cytosol] + cis-aconitate [mitochondria] => AKG [mitochondria] + cis-aconitate [cytosol] | several | - | SLC25A1 | -
(reversible) | AKG [mitochondria] + malate [cytosol] => AKG [cytosol] + malate [mitochondria] | several | - | SLC25A11 | -
Mitochondrial Carrier (Mc) Tcdb:2.A.29.7.2 | AKG [cytosol] + isocitrate [mitochondria] => AKG [mitochondria] + isocitrate [cytosol] | several | - | SLC25A1 | -
(reversible) | AKG [mitochondria] + GSH [cytosol] => AKG [cytosol] + GSH [mitochondria] | several | - | SLC25A11 | -
Mitochondrial Carrier (Mc) Tcdb:2.A.29.7.2 | AKG [cytosol] + citrate [mitochondria] => AKG [mitochondria] + citrate [cytosol] | several | - | SLC25A1 | -
Mitochondrial Carrier (Mc) Tcdb:2.A.29.7.2 (reversible) | AKG [mitochondria] + isocitrate [cytosol] => AKG [cytosol] + isocitrate [mitochondria] | several | - | SLC25A1 | -
(reversible) | 2-hydroxybutyrate [extracellular] + AKG [cytosol] => 2-hydroxybutyrate [cytosol] + AKG [extracellular] | several | - | SLC16A3 or SLC16A1 or SLC16A4 or SLC16A5 | -
(reversible) | AKG [extracellular] + butyrate [cytosol] => AKG [cytosol] + butyrate [extracellular] | several | - | SLC16A3 or SLC16A1 or SLC16A4 or SLC16A5 | -
HMR_6048 | butyrate [extracellular] + L-lactate [cytosol] => butyrate [cytosol] + L-lactate [extracellular] | several | - | SLC16A3 or SLC16A1 or SLC16A4 or SLC16A5 | -
HMR_6019 | butyrate [cytosol] + pyruvate [extracellular] => butyrate [extracellular] + pyruvate [cytosol] | several | - | SLC16A3 or SLC16A1 or SLC16A4 or SLC16A5 | -
Butyrate Transport via Proton Symport, Reversible | butyrate [extracellular] + H+ [extracellular] => butyrate [cytosol] + H+ [cytosol] | several | - | SLC16A1 | -
HMR_6043 | butyrate [cytosol] + propanoate [extracellular] => butyrate [extracellular] + propanoate [cytosol] | several | - | SLC16A3 or SLC16A1 or SLC16A4 or SLC16A5 | -
(reversible) | butyrate [extracellular] + pyruvate [cytosol] => butyrate [cytosol] + pyruvate [extracellular] | several | - | SLC16A3 or SLC16A1 or SLC16A4 or SLC16A5 | -
HMR_6051 | butyrate [cytosol] + retinoate [extracellular] => butyrate [extracellular] + retinoate [cytosol] | several | - | SLC16A3 or SLC16A1 or SLC16A4 or SLC16A5 | -
(reversible) | butyrate [extracellular] + formate [cytosol] => butyrate [cytosol] + formate [extracellular] | several | - | SLC16A3 or SLC16A1 or SLC16A4 or SLC16A5 | -
Butyrate Mitochondrial Transport via Proton Symport, Reversible | butyrate [cytosol] + H+ [cytosol] => H+ [mitochondria] + butyrate [mitochondria] | several | - | SLC16A1 | -
Butyrate Mitochondrial Transport via Proton Symport, Reversible (reversible) | H+ [mitochondria] + butyrate [mitochondria] => butyrate [cytosol] + H+ [cytosol] | several | - | SLC16A1 | -
(reversible) | acetoacetate [extracellular] + butyrate [cytosol] => acetoacetate [cytosol] + butyrate [extracellular] | several | - | SLC16A3 or SLC16A1 or SLC16A4 or SLC16A5 | -
(reversible) | butyrate [extracellular] + propanoate [cytosol] => butyrate [cytosol] + propanoate [extracellular] | several | - | SLC16A3 or SLC16A1 or SLC16A4 or SLC16A5 | -
(reversible) | butyrate [cytosol] + L-lactate [extracellular] => butyrate [extracellular] + L-lactate [cytosol] | several | - | SLC16A3 or SLC16A1 or SLC16A4 or SLC16A5 | -
(reversible) | butyrate [extracellular] + retinoate [cytosol] => butyrate [cytosol] + retinoate [extracellular] | several | - | SLC16A3 or SLC16A1 or SLC16A4 or SLC16A5 | -
Butyrate Transport via Proton Symport, Reversible (reversible) | butyrate [cytosol] + H+ [cytosol] => butyrate [extracellular] + H+ [extracellular] | several | - | SLC16A1 | -
(arm) | butyrate => pmet_HMR_0155 | extracellular | - | FABP3 or SLC27A1 or SLC27A3 or FABP5 or SLC27A4 or FABP6 | -
(No1) | pmet_HMR_0155 [extracellular] + 6.342e-06 prot_P05413 [extracellular] => butyrate [cytosol] | several | - | FABP3 | -
(reversible) (arm) | butyrate => pmet_HMR_0155_REV | cytosol | - | FABP3 or SLC27A1 or SLC27A3 or FABP5 or SLC27A4 or FABP6 | -
(reversible) (No1) | 6.342e-06 prot_P05413 [extracellular] + pmet_HMR_0155_REV [cytosol] => butyrate [extracellular] | several | - | FABP3 | -
(reversible) (No2) | 6.342e-06 prot_Q6PCB7 [extracellular] + pmet_HMR_0155_REV [cytosol] => butyrate [extracellular] | several | - | SLC27A1 | -
(reversible) (No3) | 6.342e-06 prot_Q5K4L6 [extracellular] + pmet_HMR_0155_REV [cytosol] => butyrate [extracellular] | several | - | SLC27A3 | -
(reversible) (No4) | 6.342e-06 prot_Q01469 [extracellular] + pmet_HMR_0155_REV [cytosol] => butyrate [extracellular] | several | - | FABP5 | -
(reversible) (No5) | 6.342e-06 prot_Q6P1M0 [extracellular] + pmet_HMR_0155_REV [cytosol] => butyrate [extracellular] | several | - | SLC27A4 | -
(reversible) (No6) | 6.342e-06 prot_P51161 [extracellular] + pmet_HMR_0155_REV [cytosol] => butyrate [extracellular] | several | - | FABP6 | -
(No2) | 6.342e-06 prot_Q6PCB7 [extracellular] + pmet_HMR_0155 [extracellular] => butyrate [cytosol] | several | - | SLC27A1 | -
(No3) | 6.342e-06 prot_Q5K4L6 [extracellular] + pmet_HMR_0155 [extracellular] => butyrate [cytosol] | several | - | SLC27A3 | -
(No4) | pmet_HMR_0155 [extracellular] + 6.342e-06 prot_Q01469 [extracellular] => butyrate [cytosol] | several | - | FABP5 | -
(No5) | 6.342e-06 prot_Q6P1M0 [extracellular] + pmet_HMR_0155 [extracellular] => butyrate [cytosol] | several | - | SLC27A4 | -
(No6) | pmet_HMR_0155 [extracellular] + 6.342e-06 prot_P51161 [extracellular] => butyrate [cytosol] | several | - | FABP6 | -
HMR_6044 | propanoate [cytosol] + retinoate [extracellular] => propanoate [extracellular] + retinoate [cytosol] | several | - | SLC16A3 or SLC16A1 or SLC16A4 or SLC16A5 | -
HMR_6037 | formate [cytosol] + propanoate [extracellular] => formate [extracellular] + propanoate [cytosol] | several | - | SLC16A3 or SLC16A1 or SLC16A4 or SLC16A5 | -
(reversible) | formate [extracellular] + pyruvate [cytosol] => formate [cytosol] + pyruvate [extracellular] | several | - | SLC16A3 or SLC16A1 or SLC16A4 or SLC16A5 | -
HMR_8670 | 2 chloride [extracellular] + formate [cytosol] => 2 chloride [cytosol] + formate [extracellular] | several | - | SLC26A6 | -
(reversible) | formate [extracellular] + propanoate [cytosol] => formate [cytosol] + propanoate [extracellular] | several | - | SLC16A3 or SLC16A1 or SLC16A4 or SLC16A5 | -
HMR_4944 | formate [cytosol] => formate [mitochondria] | several | - | SLC19A1 | -
(reversible) | formate [mitochondria] => formate [cytosol] | several | - | SLC19A1 | -
HMR_4942 | formate [cytosol] => formate [endoplasmic reticulum] | several | - | SLC19A1 | -
(reversible) | formate [endoplasmic reticulum] => formate [cytosol] | several | - | SLC19A1 | -
(reversible) | formate [cytosol] + L-lactate [extracellular] => formate [extracellular] + L-lactate [cytosol] | several | - | SLC16A3 or SLC16A1 or SLC16A4 or SLC16A5 | -
(reversible) | formate [extracellular] + retinoate [cytosol] => formate [cytosol] + retinoate [extracellular] | several | - | SLC16A3 or SLC16A1 or SLC16A4 or SLC16A5 | -
HMR_6049 | L-lactate [cytosol] + retinoate [extracellular] => L-lactate [extracellular] + retinoate [cytosol] | several | - | SLC16A3 or SLC16A1 or SLC16A4 or SLC16A5 | -
HMR_5998 | H+ [extracellular] + L-lactate [extracellular] => H+ [cytosol] + L-lactate [cytosol] | several | - | SLC16A3 or SLC16A1 or SLC16A4 or SLC16A5 | -
HMR_6018 | L-lactate [cytosol] + pyruvate [extracellular] => L-lactate [extracellular] + pyruvate [cytosol] | several | - | SLC16A3 or SLC16A1 or SLC16A4 or SLC16A5 | -
(reversible) | L-lactate [extracellular] + pyruvate [cytosol] => L-lactate [cytosol] + pyruvate [extracellular] | several | - | SLC16A3 or SLC16A1 or SLC16A4 or SLC16A5 | -
HMR_6042 | L-lactate [cytosol] + propanoate [extracellular] => L-lactate [extracellular] + propanoate [cytosol] | several | - | SLC16A3 or SLC16A1 or SLC16A4 or SLC16A5 | -
(reversible) | L-lactate [extracellular] + propanoate [cytosol] => L-lactate [cytosol] + propanoate [extracellular] | several | - | SLC16A3 or SLC16A1 or SLC16A4 or SLC16A5 | -
HMR_5411 | H+ [cytosol] + L-lactate [cytosol] => H+ [mitochondria] + L-lactate [mitochondria] | several | - | SLC16A1 | -
(reversible) | H+ [mitochondria] + L-lactate [mitochondria] => H+ [cytosol] + L-lactate [cytosol] | several | - | SLC16A1 | -
HMR_3007 | H+ [cytosol] + L-lactate [cytosol] => H+ [peroxisome] + L-lactate [peroxisome] | several | - | SLC16A1 | -
(reversible) | H+ [peroxisome] + L-lactate [peroxisome] => H+ [cytosol] + L-lactate [cytosol] | several | - | SLC16A1 | -
(reversible) | propanoate [extracellular] + pyruvate [cytosol] => propanoate [cytosol] + pyruvate [extracellular] | several | - | SLC16A3 or SLC16A1 or SLC16A4 or SLC16A5 | -
HMR_6017 | propanoate [cytosol] + pyruvate [extracellular] => propanoate [extracellular] + pyruvate [cytosol] | several | - | SLC16A3 or SLC16A1 or SLC16A4 or SLC16A5 | -
(reversible) | propanoate [extracellular] + retinoate [cytosol] => propanoate [cytosol] + retinoate [extracellular] | several | - | SLC16A3 or SLC16A1 or SLC16A4 or SLC16A5 | -
(reversible) | pyruvate [extracellular] + retinoate [cytosol] => pyruvate [cytosol] + retinoate [extracellular] | several | - | SLC16A3 or SLC16A1 or SLC16A4 or SLC16A5 | -
(reversible) | L-lactate [extracellular] + retinoate [cytosol] => L-lactate [cytosol] + retinoate [extracellular] | several | - | SLC16A3 or SLC16A1 or SLC16A4 or SLC16A5 | -
HMR_8722 | retinoate [cytosol] => retinoate [endoplasmic reticulum] | several | - | - | -
(reversible) | AKG [extracellular] + retinoate [cytosol] => AKG [cytosol] + retinoate [extracellular] | several | - | SLC16A3 or SLC16A1 or SLC16A4 or SLC16A5 | -
HMR_6297 | isocitrate [mitochondria] + PEP [cytosol] => isocitrate [cytosol] + PEP [mitochondria] | several | - | SLC25A1 | -
HMR_6291 | H+ [cytosol] + isocitrate [cytosol] + malate [mitochondria] => H+ [mitochondria] + isocitrate [mitochondria] + malate [cytosol] | several | - | SLC25A1 | -
Mitochondrial Carrier (Mc) Tcdb:2.A.29.7.2 | isocitrate [mitochondria] + malate [cytosol] => isocitrate [cytosol] + malate [mitochondria] | several | - | SLC25A1 | -
HMR_6292 | H+ [cytosol] + isocitrate [cytosol] + oxalate [mitochondria] => H+ [mitochondria] + isocitrate [mitochondria] + oxalate [cytosol] | several | - | SLC25A1 | -
Mitochondrial Carrier (Mc) Tcdb:2.A.29.7.2 | isocitrate [mitochondria] + succinate [cytosol] => isocitrate [cytosol] + succinate [mitochondria] | several | - | SLC25A1 | -
HMR_6986 | isocitrate [cytosol] => isocitrate [peroxisome] | several | - | - | -
(reversible) | isocitrate [peroxisome] => isocitrate [cytosol] | several | - | - | -
(reversible) | citrate [mitochondria] + isocitrate [cytosol] => citrate [cytosol] + isocitrate [mitochondria] | several | - | SLC25A1 | -
Citrate Transport, Mitochondrial | citrate [cytosol] + malate [mitochondria] => citrate [mitochondria] + malate [cytosol] | several | 4.2.1.56 | SLC25A1 | -
Mitochondrial Carrier (Mc) Tcdb:2.A.29.7.2 | citrate [mitochondria] + oxalate [cytosol] => citrate [cytosol] + oxalate [mitochondria] | several | - | SLC25A1 | -
Mitochondrial Carrier (Mc) Tcdb:2.A.29.7.2 | citrate [cytosol] + succinate [mitochondria] => citrate [mitochondria] + succinate [cytosol] | several | - | SLC25A1 | -
Citrate Transport, Mitochondrial (reversible) | citrate [mitochondria] + malate [cytosol] => citrate [cytosol] + malate [mitochondria] | several | 4.2.1.56 | SLC25A1 | -
(reversible) | citrate [cytosol] + PEP [mitochondria] => citrate [mitochondria] + PEP [cytosol] | several | - | SLC25A1 | -
Mitochondrial Carrier (Mc) Tcdb:2.A.29.7.2 (reversible) | citrate [mitochondria] + succinate [cytosol] => citrate [cytosol] + succinate [mitochondria] | several | - | SLC25A1 | -
(reversible) | cis-aconitate [mitochondria] + citrate [cytosol] => cis-aconitate [cytosol] + citrate [mitochondria] | several | - | SLC25A1 | -
HMR_6294 | cis-aconitate [cytosol] + H+ [cytosol] + succinate [mitochondria] => cis-aconitate [mitochondria] + H+ [mitochondria] + succinate [cytosol] | several | - | SLC25A1 | -
Mitochondrial Carrier (Mc) Tcdb:2.A.29.7.2 | cis-aconitate [mitochondria] + succinate [cytosol] => cis-aconitate [cytosol] + succinate [mitochondria] | several | - | SLC25A1 | -
HMR_6295 | cis-aconitate [cytosol] + H+ [cytosol] + malate [mitochondria] => cis-aconitate [mitochondria] + H+ [mitochondria] + malate [cytosol] | several | - | SLC25A1 | -
Mitochondrial Carrier (Mc) Tcdb:2.A.29.7.2 | cis-aconitate [mitochondria] + malate [cytosol] => cis-aconitate [cytosol] + malate [mitochondria] | several | - | SLC25A1 | -
HMR_6296 | cis-aconitate [cytosol] + H+ [cytosol] + oxalate [mitochondria] => cis-aconitate [mitochondria] + H+ [mitochondria] + oxalate [cytosol] | several | - | SLC25A1 | -
Mitochondrial Carrier (Mc) Tcdb:2.A.29.7.2 | cis-aconitate [mitochondria] + oxalate [cytosol] => cis-aconitate [cytosol] + oxalate [mitochondria] | several | - | SLC25A1 | -
(reversible) | cis-aconitate [cytosol] + PEP [mitochondria] => cis-aconitate [mitochondria] + PEP [cytosol] | several | - | SLC25A1 | -
(reversible) | cis-aconitate [mitochondria] + isocitrate [cytosol] => cis-aconitate [cytosol] + isocitrate [mitochondria] | several | - | SLC25A1 | -
Mitochondrial Carrier (Mc) Tcdb:2.A.29.7.2 (reversible) | AKG [mitochondria] + cis-aconitate [cytosol] => AKG [cytosol] + cis-aconitate [mitochondria] | several | - | SLC25A1 | -
Mitochondrial Carrier (Mc) Tcdb:2.A.29.7.2 (reversible) | cis-aconitate [cytosol] + succinate [mitochondria] => cis-aconitate [mitochondria] + succinate [cytosol] | several | - | SLC25A1 | -
HMR_4863 | succinate [cytosol] + sulfate [mitochondria] => succinate [mitochondria] + sulfate [cytosol] | several | - | SLC25A10 | -
HMR_4854 | fumarate [cytosol] + succinate [mitochondria] => fumarate [mitochondria] + succinate [cytosol] | several | - | SLC25A10 | -
(reversible) | fumarate [mitochondria] + succinate [cytosol] => fumarate [cytosol] + succinate [mitochondria] | several | - | SLC25A10 | -
HMR_3971 | fumarate [cytosol] + Pi [mitochondria] => fumarate [mitochondria] + Pi [cytosol] | several | - | SLC25A10 | -
(reversible) | fumarate [mitochondria] + malate [cytosol] => fumarate [cytosol] + malate [mitochondria] | several | - | SLC25A11 | -
HMR_4855 | fumarate [cytosol] + malate [mitochondria] => fumarate [mitochondria] + malate [cytosol] | several | - | SLC25A11 | -
(reversible) | fumarate [mitochondria] + thiosulfate [cytosol] => fumarate [cytosol] + thiosulfate [mitochondria] | several | - | SLC25A10 | -
HMR_6521 | fumarate [cytosol] + thiosulfate [mitochondria] => fumarate [mitochondria] + thiosulfate [cytosol] | several | - | SLC25A10 | -
(reversible) | fumarate [mitochondria] + sulfite [cytosol] => fumarate [cytosol] + sulfite [mitochondria] | several | - | SLC25A10 | -
HMR_8741 | fumarate [cytosol] + sulfite [mitochondria] => fumarate [mitochondria] + sulfite [cytosol] | several | - | SLC25A10 | -
(reversible) | fumarate [mitochondria] + sulfate [cytosol] => fumarate [cytosol] + sulfate [mitochondria] | several | - | SLC25A10 | -
HMR_8742 | fumarate [cytosol] + sulfate [mitochondria] => fumarate [mitochondria] + sulfate [cytosol] | several | - | SLC25A10 | -
(reversible) | malate [mitochondria] + sulfate [cytosol] => malate [cytosol] + sulfate [mitochondria] | several | - | SLC25A10 | -
HMR_4865 | malate [cytosol] + Pi [mitochondria] => malate [mitochondria] + Pi [cytosol] | several | - | SLC25A10 | -
(reversible) | malate [mitochondria] + sulfite [cytosol] => malate [cytosol] + sulfite [mitochondria] | several | - | SLC25A10 | -
HMR_4867 | malate [cytosol] + sulfate [mitochondria] => malate [mitochondria] + sulfate [cytosol] | several | - | SLC25A10 | -
(reversible) | malate [mitochondria] + thiosulfate [cytosol] => malate [cytosol] + thiosulfate [mitochondria] | several | - | SLC25A10 | -
HMR_4868 | malate [cytosol] + sulfite [mitochondria] => malate [mitochondria] + sulfite [cytosol] | several | - | SLC25A10 | -
Mitochondrial Carrier (Mc) Tcdb:2.A.29.7.2 (reversible) | isocitrate [cytosol] + malate [mitochondria] => isocitrate [mitochondria] + malate [cytosol] | several | - | SLC25A1 | -
Mitochondrial Carrier (Mc) Tcdb:2.A.29.7.2 | isocitrate [mitochondria] + oxalate [cytosol] => isocitrate [cytosol] + oxalate [mitochondria] | several | - | SLC25A1 | -
(reversible) | isocitrate [cytosol] + PEP [mitochondria] => isocitrate [mitochondria] + PEP [cytosol] | several | - | SLC25A1 | -
Mitochondrial Carrier (Mc) Tcdb:2.A.29.7.2 (reversible) | isocitrate [cytosol] + succinate [mitochondria] => isocitrate [mitochondria] + succinate [cytosol] | several | - | SLC25A1 | -
HMR_4864 | succinate [cytosol] + sulfite [mitochondria] => succinate [mitochondria] + sulfite [cytosol] | several | - | SLC25A10 | -
(reversible) | succinate [mitochondria] + sulfite [cytosol] => succinate [cytosol] + sulfite [mitochondria] | several | - | SLC25A10 | -
HMR_4872 | malonate [cytosol] + sulfite [mitochondria] => malonate [mitochondria] + sulfite [cytosol] | several | - | SLC25A10 | -
(reversible) | malonate [mitochondria] + sulfate [cytosol] => malonate [cytosol] + sulfate [mitochondria] | several | - | SLC25A10 | -
HMR_4870 | malonate [cytosol] + Pi [mitochondria] => malonate [mitochondria] + Pi [cytosol] | several | - | SLC25A10 | -
(reversible) | malonate [mitochondria] + sulfite [cytosol] => malonate [cytosol] + sulfite [mitochondria] | several | - | SLC25A10 | -
HMR_4871 | malonate [cytosol] + sulfate [mitochondria] => malonate [mitochondria] + sulfate [cytosol] | several | - | SLC25A10 | -
(No1) | 2 ferricytochrome C [mitochondria] + H2O [cytosol] + sulfite [cytosol] + 9.8853e-06 prot_P51687 [extracellular] => 2 ferrocytochrome C [mitochondria] + 2 H+ [cytosol] + sulfate [cytosol] | several | - | SUOX | -
Mitochondrial Carrier (Mc) Tcdb:2.A.29.7.2 (reversible) | isocitrate [cytosol] + oxalate [mitochondria] => isocitrate [mitochondria] + oxalate [cytosol] | several | - | SLC25A1 | -
HMR_6331 | oxalate [cytosol] + Pi [mitochondria] => oxalate [mitochondria] + Pi [cytosol] | several | - | SLC25A10 | -
Mitochondrial Carrier (Mc) Tcdb:2.A.29.7.2 (reversible) | citrate [cytosol] + oxalate [mitochondria] => citrate [mitochondria] + oxalate [cytosol] | several | - | SLC25A1 | -
Mitochondrial Carrier (Mc) Tcdb:2.A.29.7.2 (reversible) | cis-aconitate [cytosol] + oxalate [mitochondria] => cis-aconitate [mitochondria] + oxalate [cytosol] | several | - | SLC25A1 | -
HMR_6522 | malate [cytosol] + thiosulfate [mitochondria] => malate [mitochondria] + thiosulfate [cytosol] | several | - | SLC25A10 | -
Mitochondrial Carrier (Mc) Tcdb:2.A.29.7.2 (reversible) | cis-aconitate [cytosol] + malate [mitochondria] => cis-aconitate [mitochondria] + malate [cytosol] | several | - | SLC25A1 | -
Mitochondrial Carrier (Mc) Tcdb:2.A.29.7.2 (reversible) | AKG [mitochondria] + citrate [cytosol] => AKG [cytosol] + citrate [mitochondria] | several | - | SLC25A1 | -
HMR_4940 | GSH [cytosol] + Pi [mitochondria] => GSH [mitochondria] + Pi [cytosol] | several | - | SLC25A10 | -
HMR_1035 | GSH [cytosol] => GSH [endoplasmic reticulum] | several | - | - | -
(reversible) | GSH [endoplasmic reticulum] => GSH [cytosol] | several | - | - | -
HMR_9590 | 2 H+ [extracellular] + sulfate [extracellular] => 2 H+ [cytosol] + sulfate [cytosol] | several | - | SLC26A2 | -
HMR_8076 | 2 HCO3- [cytosol] + Na+ [cytosol] => 2 HCO3- [extracellular] + Na+ [extracellular] | several | - | SLC4A7 or SLC4A4 | -
HMR_8077 | 3 HCO3- [cytosol] + Na+ [cytosol] => 3 HCO3- [extracellular] + Na+ [extracellular] | several | - | SLC4A7 or SLC4A4 | -
HMR_8932 | HCO3- [cytosol] + prostaglandin D2 [extracellular] => HCO3- [extracellular] + prostaglandin D2 [cytosol] | several | - | SLCO2A1 | -
HMR_8933 | HCO3- [cytosol] + prostaglandin E1 [extracellular] => HCO3- [extracellular] + prostaglandin E1 [cytosol] | several | - | SLCO2A1 | -
HMR_8934 | ATP [cytosol] + H2O [cytosol] + prostaglandin E1 [cytosol] => ADP [cytosol] + H+ [cytosol] + Pi [cytosol] + prostaglandin E1 [extracellular] | several | - | ABCC4 | -
HMR_6268 | prostaglandin E1 [extracellular] => prostaglandin E1 [cytosol] | several | - | SLCO2A1 or SLCO3A1 | -
HMR_8936 | HCO3- [cytosol] + prostaglandin H2 [extracellular] => HCO3- [extracellular] + prostaglandin H2 [cytosol] | several | - | SLCO2A1 | -
Resistance-Nodulation-Cell Division (Rnd) Tcdb:2.A.60.1.14 | glutathionyl-leukotriene C4 [cytosol] + HCO3- [cytosol] + Chenodeoxycholate [extracellular] => glutathionyl-leukotriene C4 [extracellular] + HCO3- [extracellular] + Chenodeoxycholate [cytosol] | several | - | SLCO1A2 | -
ATP-Binding Cassette (ABC) Tcdb:3.A.1.208.2 | ATP [cytosol] + H2O [cytosol] + Chenodeoxycholate [cytosol] => ADP [cytosol] + H+ [cytosol] + Pi [cytosol] + Chenodeoxycholate [extracellular] | several | - | ABCC2 | -

Subsystem: Transport reactions